One subsystem of AGORA2 Coprococcus nov ERR1022278, a genome-scale metabolic model of Coprococcus nov ERR1022278, version 2.01: 14 reactions and 10 genes.

1. 1-deoxy-D-xylulose 5-phosphate synthase, EC 4.1.3.37
   Glyceraldehyde 3-phosphate + proton + Pyruvate => Carbon dioxide + 1-deoxy-D-xylulose 5-phosphate  (cytosol)
   Genes: ERR1022278.contigs.RAST.CDS.562 or ERR1022278.contigs.RAST.CDS.324

2. 1-deoxy-D-xylulose reductoisomerase, reversible, EC 1.1.1.267
   1-deoxy-D-xylulose 5-phosphate + proton + Nicotinamide adenine dinucleotide phosphate - reduced <=> 2-C-methyl-D-erythritol 4-phosphate + Nicotinamide adenine dinucleotide phosphate  (cytosol)
   Genes: ERR1022278.contigs.RAST.CDS.2290

3. 2-C-methyl-D-erythritol 4-phosphate cytidylyltransferase, EC 2.7.7.60
   2-C-methyl-D-erythritol 4-phosphate + CTP + proton => 4-(cytidine 5-diphospho)-2-C-methyl-D-erythritol + Diphosphate  (cytosol)
   Genes: ERR1022278.contigs.RAST.CDS.1626 or ERR1022278.contigs.RAST.CDS.1715

4. 4-(cytidine 5-diphospho)-2-C-methyl-D-erythritol kinase, EC 2.7.1.148
   4-(cytidine 5-diphospho)-2-C-methyl-D-erythritol + ATP => 2-phospho-4-(cytidine 5-diphospho)-2-C-methyl-D-erythritol + ADP + proton  (cytosol)
   Genes: ERR1022278.contigs.RAST.CDS.1587

5. 2-C-methyl-D-erythritol 2,4-cyclodiphosphate synthase, EC 4.6.1.12
   2-phospho-4-(cytidine 5-diphospho)-2-C-methyl-D-erythritol => 2-C-methyl-D-erythritol 2,4-cyclodiphosphate + CMP  (cytosol)
   Genes: ERR1022278.contigs.RAST.CDS.2226

6. 2C-methyl-D-erythritol 2,4 cyclodiphosphate dehydratase, EC 1.17.7.1
   2-C-methyl-D-erythritol 2,4-cyclodiphosphate + Nicotinamide adenine dinucleotide - reduced => 1-hydroxy-2-methyl-2-(E)-butenyl 4-diphosphate + Water + Nicotinamide adenine dinucleotide  (cytosol)
   Genes: ERR1022278.contigs.RAST.CDS.2288

7. 1-hydroxy-2-methyl-2-(E)-butenyl 4-diphosphate reductase (dmpp), EC 1.17.1.2
   1-hydroxy-2-methyl-2-(E)-butenyl 4-diphosphate + proton + Nicotinamide adenine dinucleotide - reduced => Dimethylallyl diphosphate + Water + Nicotinamide adenine dinucleotide  (cytosol)
   Genes: ERR1022278.contigs.RAST.CDS.2152

8. 4-hydroxy-3-methylbut-2-enyl diphosphate reductase (NADP), reversible, EC 1.17.1.2
   1-hydroxy-2-methyl-2-(E)-butenyl 4-diphosphate + proton + Nicotinamide adenine dinucleotide phosphate - reduced <=> Dimethylallyl diphosphate + Water + Nicotinamide adenine dinucleotide phosphate  (cytosol)
   Genes: ERR1022278.contigs.RAST.CDS.2152

9. 1-hydroxy-2-methyl-2-(E)-butenyl 4-diphosphate reductase (ipdp), EC 1.17.1.2
   1-hydroxy-2-methyl-2-(E)-butenyl 4-diphosphate + proton + Nicotinamide adenine dinucleotide - reduced => Water + Isopentenyl diphosphate + Nicotinamide adenine dinucleotide  (cytosol)
   Genes: ERR1022278.contigs.RAST.CDS.2152

10. geranylgeranyltranstransferase, EC 2.5.1.81
   2-trans,6-trans,10-trans-geranylgeranyl diphosphate(3-) + Isopentenyl diphosphate => all-trans-Pentaprenyl diphosphate + Diphosphate  (cytosol)
   Genes: ERR1022278.contigs.RAST.CDS.2616

11. trans-pentaprenyltranstransferase, EC 2.5.1.90
   Isopentenyl diphosphate + all-trans-Pentaprenyl diphosphate => all-trans-Hexaprenyl diphosphate + Diphosphate  (cytosol)
   Genes: ERR1022278.contigs.RAST.CDS.2616

12. trans-hexaprenyltranstransferase, EC 2.5.1.30
   all-trans-Hexaprenyl diphosphate + Isopentenyl diphosphate => all-trans-Heptaprenyl diphosphate + Diphosphate  (cytosol)
   Genes: ERR1022278.contigs.RAST.CDS.2616 and unknown gene

13. all-trans-Heptaprenyltransferase, EC 2.5.1.90
   all-trans-Heptaprenyl diphosphate + Isopentenyl diphosphate => all-trans-Octaprenyl diphosphate + Diphosphate  (cytosol)

14. isopentenyl-diphosphateNAD(P)+ oxidoreductase, EC 1.17.1.2
   1-hydroxy-2-methyl-2-(E)-butenyl 4-diphosphate + proton + Nicotinamide adenine dinucleotide phosphate - reduced => Water + Isopentenyl diphosphate + Nicotinamide adenine dinucleotide phosphate  (cytosol)
   Genes: ERR1022278.contigs.RAST.CDS.2152

Subsystem: Terpenoid backbone biosynthesis